# De Novo Triacylglycerol Biosynthesis TG(i-22:0/i-12:0/a-25:0) (PW150820)

Organism: Mus musculus
Category: Metabolic
Propagated by homology from PW043022

## Reactions among these elements
1. Dihydroxyacetone phosphate + NADH => Glycerol 3-phosphate + NAD; catalysed by Glycerol-3-phosphate dehydrogenase [NAD(+)], cytoplasmic (Gpd1)
2. Isodocosanoyl-CoA + Glycerol 3-phosphate => Coenzyme A + LysoPA(i-22:0/0:0); catalysed by Glycerol-3-phosphate acyltransferase (Gpam)
3. LysoPA(i-22:0/0:0) + Isododecanoyl-CoA => Coenzyme A + PA(i-22:0/i-12:0); catalysed by 1-Acyl-sn-glycerol-3-phosphate acyltransferase (Agpat2)
4. PA(i-22:0/i-12:0) + Water => DG(i-22:0/i-12:0/0:0) + Phosphate; catalysed by Phosphatidate phosphatase (Lpin1)
5. DG(i-22:0/i-12:0/0:0) + Anteisopentacosanoyl-CoA => TG(i-22:0/i-12:0/a-25:0) + Coenzyme A; catalysed by Diacylglycerol O-acyltransferase

## Proteins
Glycerol-3-phosphate dehydrogenase [NAD(+)], cytoplasmic (Gpd1, P13707)

## Metabolites
Anteisopentacosanoyl-CoA; Coenzyme A; DG(i-22:0/i-12:0/0:0); Dihydroxyacetone phosphate; Glycerol 3-phosphate; Hydrogen Ion; Isodocosanoyl-CoA; Isododecanoyl-CoA; LysoPA(i-22:0/0:0); NAD; NADH; PA(i-22:0/i-12:0); Phosphate; TG(i-22:0/i-12:0/a-25:0); Water

## Summary
A triglyceride (TG, triacylglycerol, TAG, or triacylglyceride) is an ester derived from glycerol and three fatty acids. Triglycerides are the main constituents of body fat in humans and other animals, as well as vegetable fat. They are also present in the blood to enable the bidirectional transference of adipose fat and blood glucose from the liver, and are a major component of human skin oils. (Wikipedia) De novo biosynthesis of triglycerides is also known as the phosphatidic acid pathway, and it is mainly associated with the liver and adipose tissue. All membrane-localized enzymes are coloured dark green in the image. First, dihydroxyacetone phosphate (or glycerone phosphate) from glycolysis is used by the cytosolic enzyme glycerol-3-phosphate dehydrogenase [NAD(+)] to synthesize sn-glycerol 3-phosphate. Second, the mitochondrial outer membrane enzyme glycerol-3-phosphate acyltransferase esterifies an acyl-group to the sn-1 position of sn-glycerol 3-phosphate to form 1-acyl-sn-glycerol 3-phosphate (lysophosphatidic acid or LPA). The next three steps are localized to the endoplasmic reticulum membrane. The enzyme 1-acyl-sn-glycerol-3-phosphate acyltransferase converts LPA into phosphatidic acid (1,2-diacyl-sn-glycerol 3-phosphate) by esterifying an acyl-group to the sn-2 position of the glycerol backbone. Next, magnesium-dependent phosphatidate phosphatase catalyzes the conversion of phosphatidic acid into diacylglycerol. Last, the enzyme diacylglycerol O-acyltransferase synthesizes triacylglycerol from diacylglycerol and a fatty acyl-CoA.